One subsystem of blankName (saracardoso/Metabolic_Models), a genome-scale metabolic model of Homo sapiens: 4034 reactions and 586 genes (part 4 of 20).

reaction | equation | compartment | EC | gene rule | PMID
MAR08629 | arginine [extracellular] + Na+ [extracellular] → arginine [cytosol] + Na+ [cytosol] | several | - | SLC6A14 | - Closed in the default model.
MAR06299 | arginine [cytosol] + lysine [mitochondria] + H+ [inner mitochondria] → arginine [mitochondria] + H+ [mitochondria] + lysine [cytosol] | several | - | SLC25A2 | 14598172 Closed in the default model.
MAR06300 | arginine [mitochondria] + lysine [cytosol] + H+ [inner mitochondria] → arginine [cytosol] + H+ [mitochondria] + lysine [mitochondria] | several | - | SLC25A2 | 14598172 Closed in the default model.
MAR06308 | arginine [cytosol] + ornithine [mitochondria] + H+ [inner mitochondria] → arginine [mitochondria] + H+ [mitochondria] + ornithine [cytosol] | several | - | SLC25A15 or SLC25A2 | 14598172
MAR06307 | arginine [mitochondria] + ornithine [cytosol] + H+ [inner mitochondria] → arginine [cytosol] + H+ [mitochondria] + ornithine [mitochondria] | several | - | SLC25A15 or SLC25A2 | 14598172 Closed in the default model.
MAR06310 | arginine [cytosol] + histidine [mitochondria] + H+ [inner mitochondria] → arginine [mitochondria] + H+ [mitochondria] + histidine [cytosol] | several | - | SLC25A2 | 14598172 Closed in the default model.
MAR06309 | arginine [mitochondria] + H+ [cytosol] + histidine [cytosol] → arginine [cytosol] + H+ [mitochondria] + histidine [mitochondria] | several | - | SLC25A2 | 14598172 Closed in the default model.
MAR06312 | arginine [cytosol] + citrulline [mitochondria] + H+ [inner mitochondria] → arginine [mitochondria] + citrulline [cytosol] + H+ [mitochondria] | several | - | SLC25A2 | 14598172 Closed in the default model.
MAR06311 | arginine [mitochondria] + citrulline [cytosol] + H+ [cytosol] → arginine [cytosol] + citrulline [mitochondria] + H+ [mitochondria] | several | - | SLC25A2 | 14598172 Closed in the default model.
MAR06323 | arginine [cytosol] + H+ [inner mitochondria] → arginine [mitochondria] + H+ [mitochondria] | several | - | SLC25A15 or SLC25A2 | 14598172, 18406340 Closed in the default model.
MAR06324 | arginine [mitochondria] + H+ [cytosol] → arginine [cytosol] + H+ [mitochondria] | several | - | SLC25A15 or SLC25A2 | 14598172, 8132483 Closed in the default model.
Arginine Mitochondrial Transport via Ornithine Carrier | arginine [cytosol] + H+ [mitochondria] → arginine [mitochondria] + H+ [cytosol] | several | 4.3.2.1 | SLC25A15 or SLC25A2 | 14598172 Closed in the default model.
Transport of Glutamine by Y+Lat1 Or Y+Lat2 with Symporter of H | arginine [cytosol] + glutamine [extracellular] + H+ [extracellular] → arginine [extracellular] + glutamine [cytosol] + H+ [cytosol] | several | - | (SLC7A6 and SLC3A2) or (SLC7A7 and SLC3A2) | 11546643, 18195088
MAR09592 | arginine [extracellular] + chloride [extracellular] + 2 Na+ [extracellular] → arginine [cytosol] + chloride [cytosol] + 2 Na+ [cytosol] | several | - | SLC6A9 or SLC6A14 | - Closed in the default model.
Transport of L-Histidine by Y+Lat1 Or Y+Lat2 Transporters | arginine [cytosol] + histidine [extracellular] + Na+ [extracellular] → arginine [extracellular] + histidine [cytosol] + Na+ [cytosol] | several | - | (SLC7A6 and SLC3A2) or (SLC7A7 and SLC3A2) | 11546643, 18195088
Arginine Transport by B0At3 | arginine [extracellular] + chloride [extracellular] + Na+ [extracellular] → arginine [cytosol] + chloride [cytosol] + Na+ [cytosol] | several | - | CLTRN and SLC6A18 | - Closed in the default model.
Transport of Histidine by Y+Lat1 Or Y+Lat2 with Symporter of H | arginine [cytosol] + H+ [extracellular] + histidine [extracellular] → arginine [extracellular] + H+ [cytosol] + histidine [cytosol] | several | - | (SLC7A6 and SLC3A2) or (SLC7A7 and SLC3A2) | 11546643, 18195088
Putrescine Export via Putrescine/Arginine Exchanger | arginine [extracellular] + putrescine [cytosol] → arginine [cytosol] + putrescine [extracellular] | several | 3.6.3.44 | SLC7A7 and SLC3A2 | -
Transport of Leucine by Y+Lat1 Or Y+Lat2 with Symporter of H | arginine [cytosol] + H+ [extracellular] + leucine [extracellular] → arginine [extracellular] + H+ [cytosol] + leucine [cytosol] | several | - | (SLC7A6 and SLC3A2) or (SLC7A7 and SLC3A2) | 11546643, 18195088
Transport by Y+Lat-2 into Extracellular Space | arginine [extracellular] + N1-acetylspermidine [cytosol] → arginine [cytosol] + N1-acetylspermidine [extracellular] | several | - | SLC7A6 and SLC3A2 | 18660501
Transport of Methionine by Y+Lat1 Or Y+Lat2 with Symporter of H | arginine [cytosol] + H+ [extracellular] + methionine [extracellular] → arginine [extracellular] + H+ [cytosol] + methionine [cytosol] | several | - | (SLC7A6 and SLC3A2) or (SLC7A7 and SLC3A2) | 11546643, 18195088
MAR05073 | methionine [cytosol] → methionine [extracellular] | several | - | (SLC7A8 and SLC3A2) or SLC7A2 or SLC7A5 or SLC36A1 or SLC7A1 or SLC43A1 or SLC7A7 or SLC7A3 or SLC43A2 | 12930836, 16288981, 911815, 10049700, 10574970, 11389679, 11557028, 11564694, 12824232, 14574404 Closed in the default model.
MAR05324 | methionine [extracellular] + Na+ [extracellular] → methionine [cytosol] + Na+ [cytosol] | several | - | SLC6A15 or SLC38A1 or SLC38A2 or SLC38A4 or SLC6A19 or SLC22A5 or SLC6A14 | 12845534 Closed in the default model.
MAR05461 | glycine [cytosol] + methionine [extracellular] ⇌ glycine [extracellular] + methionine [cytosol] | several | - | SLC7A5 | 14770309, 14770310
MAR05076 | glycine [extracellular] → glycine [cytosol] | several | - | (SLC7A8 and SLC3A2) or SLC7A2 or SLC7A5 or SLC36A1 or SLC7A10 or SLC7A1 or SLC43A1 or SLC7A7 or SLC6A18 or SLC7A3 or SLC43A2 | 12930836, 16288981, 911815, 10049700, 10574970, 11389679, 11557028, 11564694, 12824232, 14574404 Closed in the default model.
MAR05459 | glutamine [cytosol] + glycine [extracellular] ⇌ glutamine [extracellular] + glycine [cytosol] | several | - | SLC7A5 | 14770309, 14770310
MAR05308 | glutamine [extracellular] + Na+ [extracellular] → glutamine [cytosol] + Na+ [cytosol] | several | - | SLC6A15 or SLC1A5 or SLC38A1 or SLC38A2 or SLC38A4 or SLC6A19 or SLC6A14 | 12845534, 10823827, 11452978, 15632147 Closed in the default model.
MAR05078 | glutamine [cytosol] → glutamine [extracellular] | several | - | (SLC7A8 and SLC3A2) or SLC7A2 or SLC7A5 or SLC36A1 or SLC7A1 or SLC43A1 or SLC7A7 or SLC7A3 or SLC43A2 | 12930836, 16288981, 911815, 10049700, 10574970, 11389679, 11557028, 11564694, 12824232, 14574404 Closed in the default model.
MAR05310 | glutamine [extracellular] + H+ [cytosol] + 2 Na+ [extracellular] → glutamine [cytosol] + H+ [extracellular] + 2 Na+ [cytosol] | several | - | SLC38A5 or SLC38A3 | -
MAR05487 | glutamine [cytosol] + serine [extracellular] ⇌ glutamine [extracellular] + serine [cytosol] | several | - | SLC7A5 or SLC7A10 or SLC3A2 | 14770309, 14770310
MAR05488 | glutamine [cytosol] + methionine [extracellular] ⇌ glutamine [extracellular] + methionine [cytosol] | several | - | SLC7A5 | 14770309, 14770310
MAR05489 | glutamine [cytosol] + tryptophan [extracellular] ⇌ glutamine [extracellular] + tryptophan [cytosol] | several | - | SLC7A5 | 14770309, 14770310
MAR05490 | glutamine [cytosol] + phenylalanine [extracellular] ⇌ glutamine [extracellular] + phenylalanine [cytosol] | several | - | SLC7A5 | 14770309, 14770310
MAR05491 | glutamine [cytosol] + tyrosine [extracellular] ⇌ glutamine [extracellular] + tyrosine [cytosol] | several | - | SLC7A5 | 14770309, 14770310
MAR05492 | cysteine [cytosol] + glutamine [extracellular] ⇌ cysteine [extracellular] + glutamine [cytosol] | several | - | (SLC7A10 and SLC3A2) or (SLC7A5 and SLC3A2) | 14770309, 14770310
MAR05084 | cysteine [extracellular] → cysteine [cytosol] | several | - | (SLC7A8 and SLC3A2) or SLC7A2 or SLC7A5 or SLC36A1 or SLC7A10 or SLC7A1 or SLC43A1 or SLC7A7 or SLC7A3 or SLC43A2 | 12930836, 16288981, 911815, 10049700, 10574970, 11389679, 11557028, 11564694, 12824232, 14574404 Closed in the default model.
MAR05465 | cysteine [cytosol] + glycine [extracellular] ⇌ cysteine [extracellular] + glycine [cytosol] | several | - | (SLC7A8 and SLC3A2) or SLC7A5 | 14770309, 14770310
MAR05504 | cysteine [cytosol] + serine [extracellular] ⇌ cysteine [extracellular] + serine [cytosol] | several | - | SLC7A5 | 14770309, 14770310
MAR05515 | cysteine [cytosol] + methionine [extracellular] ⇌ cysteine [extracellular] + methionine [cytosol] | several | - | SLC7A5 | 14770309, 14770310
MAR05525 | cysteine [cytosol] + tryptophan [extracellular] ⇌ cysteine [extracellular] + tryptophan [cytosol] | several | - | SLC7A5 | 14770309, 14770310
MAR05534 | cysteine [cytosol] + phenylalanine [extracellular] ⇌ cysteine [extracellular] + phenylalanine [cytosol] | several | - | SLC7A5 or ABCA1 | 14770309, 14770310
MAR05542 | cysteine [cytosol] + tyrosine [extracellular] ⇌ cysteine [extracellular] + tyrosine [cytosol] | several | - | SLC7A5 | 14770309, 14770310
MAR05550 | cysteine [extracellular] + leucine [cytosol] → cysteine [cytosol] + leucine [extracellular] | several | - | SLC7A9 and SLC3A1 | 14770309, 14770310 Closed in the default model.
MAR05551 | cysteine [cytosol] + proline [extracellular] ⇌ cysteine [extracellular] + proline [cytosol] | several | - | SLC7A5 | 14770309, 14770310
MAR05552 | asparagine [cytosol] + cysteine [extracellular] ⇌ asparagine [extracellular] + cysteine [cytosol] | several | - | SLC7A5 | 14770309, 14770310
MAR05088 | asparagine [extracellular] → asparagine [cytosol] | several | - | (SLC7A8 and SLC3A2) or SLC7A2 or SLC7A5 or SLC36A1 or SLC7A1 or SLC43A1 or SLC7A7 or SLC7A3 or SLC43A2 | 12930836, 16288981, 911815, 10049700, 10574970, 11389679, 11557028, 11564694, 12824232, 14574404 Closed in the default model.
MAR05468 | asparagine [cytosol] + glycine [extracellular] ⇌ asparagine [extracellular] + glycine [cytosol] | several | - | SLC7A5 | 14770309, 14770310
MAR05311 | asparagine [extracellular] + Na+ [extracellular] → asparagine [cytosol] + Na+ [cytosol] | several | - | SLC6A15 or SLC38A1 or SLC38A2 or SLC38A4 or SLC6A14 | 12845534, 10823827, 11452978, 15632147 Closed in the default model.
MAR05495 | asparagine [cytosol] + glutamine [extracellular] ⇌ asparagine [extracellular] + glutamine [cytosol] | several | - | SLC7A5 | 14770309, 14770310
MAR05313 | asparagine [extracellular] + H+ [cytosol] + 2 Na+ [extracellular] → asparagine [cytosol] + H+ [extracellular] + 2 Na+ [cytosol] | several | - | SLC38A5 or SLC38A3 | -
MAR05507 | asparagine [cytosol] + serine [extracellular] ⇌ asparagine [extracellular] + serine [cytosol] | several | - | SLC7A5 | 14770309, 14770310
MAR05518 | asparagine [cytosol] + methionine [extracellular] ⇌ asparagine [extracellular] + methionine [cytosol] | several | - | SLC7A5 | 14770309, 14770310
MAR05528 | asparagine [cytosol] + tryptophan [extracellular] ⇌ asparagine [extracellular] + tryptophan [cytosol] | several | - | SLC7A5 or ABCA1 | 14770309, 14770310
MAR05537 | asparagine [cytosol] + phenylalanine [extracellular] ⇌ asparagine [extracellular] + phenylalanine [cytosol] | several | - | SLC7A5 or ABCA1 | 14770309, 14770310
MAR05545 | asparagine [cytosol] + tyrosine [extracellular] ⇌ asparagine [extracellular] + tyrosine [cytosol] | several | - | SLC7A5 | 14770309, 14770310
MAR05558 | asparagine [cytosol] + leucine [extracellular] ⇌ asparagine [extracellular] + leucine [cytosol] | several | - | SLC7A5 | 14770309, 14770310
MAR05563 | asparagine [cytosol] + proline [extracellular] ⇌ asparagine [extracellular] + proline [cytosol] | several | - | SLC7A5 | 14770309, 14770310
MAR05568 | asparagine [cytosol] + valine [extracellular] ⇌ asparagine [extracellular] + valine [cytosol] | several | - | SLC7A5 | 14770309, 14770310
MAR05569 | asparagine [cytosol] + threonine [extracellular] ⇌ asparagine [extracellular] + threonine [cytosol] | several | - | SLC7A5 | 14770309, 14770310
MAR05570 | asparagine [cytosol] + homoserine [extracellular] ⇌ asparagine [extracellular] + homoserine [cytosol] | several | - | SLC7A5 | 14770309, 14770310
MAR05571 | asparagine [cytosol] + isoleucine [extracellular] ⇌ asparagine [extracellular] + isoleucine [cytosol] | several | - | SLC7A5 | 14770309, 14770310
MAR05752 | asparagine [extracellular] + glycine [cytosol] + Na+ [extracellular] → asparagine [cytosol] + glycine [extracellular] + Na+ [cytosol] | several | - | SLC7A6 | 14770309, 14770310
MAR05597 | asparagine [cytosol] + glycine [extracellular] + Na+ [extracellular] → asparagine [extracellular] + glycine [cytosol] + Na+ [cytosol] | several | - | SLC7A6 or SLC7A5 | 14770309, 14770310
MAR05754 | asparagine [extracellular] + glutamine [cytosol] + Na+ [extracellular] → asparagine [cytosol] + glutamine [extracellular] + Na+ [cytosol] | several | - | SLC7A6 or SLC1A5 | 14770309, 14770310
MAR05627 | asparagine [cytosol] + glutamine [extracellular] + Na+ [extracellular] → asparagine [extracellular] + glutamine [cytosol] + Na+ [cytosol] | several | - | SLC7A6 or SLC1A5 | 14770309, 14770310
MAR05755 | asparagine [extracellular] + Na+ [extracellular] + serine [cytosol] → asparagine [cytosol] + Na+ [cytosol] + serine [extracellular] | several | - | SLC7A6 or SLC1A5 | 14770309, 14770310
MAR05642 | asparagine [cytosol] + Na+ [extracellular] + serine [extracellular] → asparagine [extracellular] + Na+ [cytosol] + serine [cytosol] | several | - | SLC7A6 or SLC1A5 | 14770309, 14770310
MAR05756 | asparagine [extracellular] + methionine [cytosol] + Na+ [extracellular] → asparagine [cytosol] + methionine [extracellular] + Na+ [cytosol] | several | - | SLC7A6 | 14770309, 14770310
MAR05657 | asparagine [cytosol] + methionine [extracellular] + Na+ [extracellular] → asparagine [extracellular] + methionine [cytosol] + Na+ [cytosol] | several | - | SLC7A6 or SLC7A5 | 14770309, 14770310
MAR05757 | asparagine [extracellular] + Na+ [extracellular] + tryptophan [cytosol] → asparagine [cytosol] + Na+ [cytosol] + tryptophan [extracellular] | several | - | SLC7A6 | 14770309, 14770310
MAR05672 | asparagine [cytosol] + Na+ [extracellular] + tryptophan [extracellular] → asparagine [extracellular] + Na+ [cytosol] + tryptophan [cytosol] | several | - | SLC7A6 or SLC7A5 | 14770309, 14770310
MAR05758 | asparagine [extracellular] + Na+ [extracellular] + phenylalanine [cytosol] → asparagine [cytosol] + Na+ [cytosol] + phenylalanine [extracellular] | several | - | SLC7A6 | 14770309, 14770310
MAR05687 | asparagine [cytosol] + Na+ [extracellular] + phenylalanine [extracellular] → asparagine [extracellular] + Na+ [cytosol] + phenylalanine [cytosol] | several | - | SLC7A6 | 14770309, 14770310
MAR05759 | asparagine [extracellular] + Na+ [extracellular] + tyrosine [cytosol] → asparagine [cytosol] + Na+ [cytosol] + tyrosine [extracellular] | several | - | SLC7A6 | 14770309, 14770310
MAR05702 | asparagine [cytosol] + Na+ [extracellular] + tyrosine [extracellular] → asparagine [extracellular] + Na+ [cytosol] + tyrosine [cytosol] | several | - | SLC7A6 | 14770309, 14770310
MAR05760 | asparagine [extracellular] + cysteine [cytosol] + Na+ [extracellular] → asparagine [cytosol] + cysteine [extracellular] + Na+ [cytosol] | several | - | SLC7A6 or SLC1A5 | 14770309, 14770310
MAR05717 | asparagine [cytosol] + cysteine [extracellular] + Na+ [extracellular] → asparagine [extracellular] + cysteine [cytosol] + Na+ [cytosol] | several | - | SLC7A6 or SLC1A5 or SLC1A4 | 14770309, 14770310
MAR05761 | asparagine [extracellular] + leucine [cytosol] + Na+ [extracellular] → asparagine [cytosol] + leucine [extracellular] + Na+ [cytosol] | several | - | SLC7A6 | 14770309, 14770310
MAR05732 | asparagine [cytosol] + leucine [extracellular] + Na+ [extracellular] → asparagine [extracellular] + leucine [cytosol] + Na+ [cytosol] | several | - | SLC7A6 | 14770309, 14770310
MAR05762 | asparagine [extracellular] + Na+ [extracellular] + proline [cytosol] → asparagine [cytosol] + Na+ [cytosol] + proline [extracellular] | several | - | SLC7A6 | 14770309, 14770310
MAR05747 | asparagine [cytosol] + Na+ [extracellular] + proline [extracellular] → asparagine [extracellular] + Na+ [cytosol] + proline [cytosol] | several | - | SLC7A6 | 14770309, 14770310
MAR05763 | asparagine [extracellular] + Na+ [extracellular] + valine [cytosol] → asparagine [cytosol] + Na+ [cytosol] + valine [extracellular] | several | - | SLC7A6 | 14770309, 14770310
MAR05778 | asparagine [cytosol] + Na+ [extracellular] + valine [extracellular] → asparagine [extracellular] + Na+ [cytosol] + valine [cytosol] | several | - | SLC7A6 | 14770309, 14770310
MAR05764 | asparagine [extracellular] + Na+ [extracellular] + threonine [cytosol] → asparagine [cytosol] + Na+ [cytosol] + threonine [extracellular] | several | - | SLC7A6 or SLC1A5 | 14770309, 14770310
MAR05793 | asparagine [cytosol] + Na+ [extracellular] + threonine [extracellular] → asparagine [extracellular] + Na+ [cytosol] + threonine [cytosol] | several | - | SLC7A6 or SLC1A5 | 14770309, 14770310
MAR05765 | asparagine [extracellular] + homoserine [cytosol] + Na+ [extracellular] → asparagine [cytosol] + homoserine [extracellular] + Na+ [cytosol] | several | - | SLC7A6 | 14770309, 14770310
MAR05808 | asparagine [cytosol] + homoserine [extracellular] + Na+ [extracellular] → asparagine [extracellular] + homoserine [cytosol] + Na+ [cytosol] | several | - | SLC7A6 | 14770309, 14770310
MAR05766 | asparagine [extracellular] + isoleucine [cytosol] + Na+ [extracellular] → asparagine [cytosol] + isoleucine [extracellular] + Na+ [cytosol] | several | - | SLC7A6 | 14770309, 14770310
MAR05823 | asparagine [cytosol] + isoleucine [extracellular] + Na+ [extracellular] → asparagine [extracellular] + isoleucine [cytosol] + Na+ [cytosol] | several | - | SLC7A6 | 14770309, 14770310
MAR05882 | asparagine [extracellular] + lysine [cytosol] + Na+ [extracellular] → asparagine [cytosol] + lysine [extracellular] + Na+ [cytosol] | several | - | SLC7A6 | 14770309, 14770310
MAR05918 | asparagine [cytosol] + lysine [extracellular] → asparagine [extracellular] + lysine [cytosol] | several | - | SLC7A9 and SLC7A6 and SLC3A1 | 14770309, 14770310
MAR05884 | asparagine [extracellular] + Na+ [extracellular] + ornithine [cytosol] → asparagine [cytosol] + Na+ [cytosol] + ornithine [extracellular] | several | - | SLC7A6 | 14770309, 14770310
MAR05950 | asparagine [cytosol] + ornithine [extracellular] → asparagine [extracellular] + ornithine [cytosol] | several | - | SLC7A9 and SLC7A6 and SLC3A1 | 14770309, 14770310
MAR05885 | asparagine [extracellular] + histidine [cytosol] + Na+ [extracellular] → asparagine [cytosol] + histidine [extracellular] + Na+ [cytosol] | several | - | SLC7A6 | 14770309, 14770310
MAR05966 | asparagine [cytosol] + histidine [extracellular] → asparagine [extracellular] + histidine [cytosol] | several | - | SLC7A9 and SLC7A6 and SLC3A1 | 14770309, 14770310
MAR05886 | asparagine [extracellular] + citrulline [cytosol] + Na+ [extracellular] → asparagine [cytosol] + citrulline [extracellular] + Na+ [cytosol] | several | - | SLC7A6 | 14770309, 14770310
MAR05982 | asparagine [cytosol] + citrulline [extracellular] → asparagine [extracellular] + citrulline [cytosol] | several | - | SLC7A9 and SLC7A6 and SLC3A1 | 14770309, 14770310
MAR06382 | asparagine [extracellular] + H+ [cytosol] + Na+ [extracellular] → asparagine [cytosol] + H+ [extracellular] + Na+ [cytosol] | several | - | SLC38A5 or SLC38A1 or SLC38A2 or SLC38A4 or SLC6A14 | 12845534 Closed in the default model.
MAR05096 | asparagine [cytosol] → asparagine [mitochondria] | several | - | - | 11452978 Closed in the default model.
Transport of L-Asparagine by Atb0 Transporter | asparagine [extracellular] + chloride [extracellular] + 2 Na+ [extracellular] → asparagine [cytosol] + chloride [cytosol] + 2 Na+ [cytosol] | several | - | SLC6A14 | 18195088 Closed in the default model.
Asparagine Transport by B0At3 | asparagine [extracellular] + chloride [extracellular] + Na+ [extracellular] → asparagine [cytosol] + chloride [cytosol] + Na+ [cytosol] | several | - | CLTRN and SLC6A18 | - Closed in the default model.
MAR04849 | citrulline [cytosol] → citrulline [extracellular] | several | - | SLC7A2 | 14770310, 11004451, 15465786, 16082501, 17466261, 7718542, 10049700, 10072483, 10391915, 10574970, 11311135, 11389679, 11557028, 11564694, 11742812, 11827462, 12117417, 12824232, 14574404, 7690540, 9751058, 9759917, 12883891, 16288981, 1904693, 4424190, 6432599, 9868191 Closed in the default model.
MAR04995 | citrulline [extracellular] + H+ [extracellular] + ornithine [cytosol] → citrulline [cytosol] + H+ [cytosol] + ornithine [extracellular] | several | - | - | 14770309, 14770310 Closed in the default model.
MAR05581 | citrulline [cytosol] + lysine [extracellular] ⇌ citrulline [extracellular] + lysine [cytosol] | several | - | SLC7A6 or SLC7A5 | 14770309, 14770310
MAR05586 | citrulline [cytosol] + histidine [extracellular] ⇌ citrulline [extracellular] + histidine [cytosol] | several | - | SLC7A6 or SLC7A5 | 14770309, 14770310
MAR05971 | citrulline [extracellular] + glycine [cytosol] → citrulline [cytosol] + glycine [extracellular] | several | - | SLC7A9 and SLC7A6 and SLC3A1 | 14770309, 14770310
MAR05831 | citrulline [cytosol] + glycine [extracellular] + Na+ [extracellular] → citrulline [extracellular] + glycine [cytosol] + Na+ [cytosol] | several | - | SLC7A6 | 14770309, 14770310
MAR05973 | citrulline [extracellular] + glutamine [cytosol] → citrulline [cytosol] + glutamine [extracellular] | several | - | SLC7A9 and SLC7A6 and SLC3A1 | 14770309, 14770310
MAR05841 | citrulline [cytosol] + glutamine [extracellular] + Na+ [extracellular] → citrulline [extracellular] + glutamine [cytosol] + Na+ [cytosol] | several | - | SLC7A6 | 14770309, 14770310
MAR05974 | citrulline [extracellular] + serine [cytosol] → citrulline [cytosol] + serine [extracellular] | several | - | SLC7A9 and SLC7A6 and SLC3A1 | 14770309, 14770310
MAR05846 | citrulline [cytosol] + Na+ [extracellular] + serine [extracellular] → citrulline [extracellular] + Na+ [cytosol] + serine [cytosol] | several | - | SLC7A6 | 14770309, 14770310
MAR05975 | citrulline [extracellular] + methionine [cytosol] → citrulline [cytosol] + methionine [extracellular] | several | - | SLC7A9 and SLC7A6 and SLC3A1 | 14770309, 14770310
MAR05851 | citrulline [cytosol] + methionine [extracellular] + Na+ [extracellular] → citrulline [extracellular] + methionine [cytosol] + Na+ [cytosol] | several | - | SLC7A6 | 14770309, 14770310
MAR05976 | citrulline [extracellular] + tryptophan [cytosol] → citrulline [cytosol] + tryptophan [extracellular] | several | - | SLC7A9 and SLC7A6 and SLC3A1 | 14770309, 14770310
MAR05856 | citrulline [cytosol] + Na+ [extracellular] + tryptophan [extracellular] → citrulline [extracellular] + Na+ [cytosol] + tryptophan [cytosol] | several | - | SLC7A6 | 14770309, 14770310
MAR05977 | citrulline [extracellular] + phenylalanine [cytosol] → citrulline [cytosol] + phenylalanine [extracellular] | several | - | SLC7A9 and SLC7A6 and SLC3A1 | 14770309, 14770310
MAR05861 | citrulline [cytosol] + Na+ [extracellular] + phenylalanine [extracellular] → citrulline [extracellular] + Na+ [cytosol] + phenylalanine [cytosol] | several | - | SLC7A6 | 14770309, 14770310
MAR05978 | citrulline [extracellular] + tyrosine [cytosol] → citrulline [cytosol] + tyrosine [extracellular] | several | - | SLC7A9 and SLC7A6 and SLC3A1 | 14770309, 14770310
MAR05866 | citrulline [cytosol] + Na+ [extracellular] + tyrosine [extracellular] → citrulline [extracellular] + Na+ [cytosol] + tyrosine [cytosol] | several | - | SLC7A6 | 14770309, 14770310
MAR05979 | citrulline [extracellular] + cysteine [cytosol] → citrulline [cytosol] + cysteine [extracellular] | several | - | SLC7A9 and SLC7A6 and SLC3A1 | 14770309, 14770310
MAR05871 | citrulline [cytosol] + cysteine [extracellular] + Na+ [extracellular] → citrulline [extracellular] + cysteine [cytosol] + Na+ [cytosol] | several | - | SLC7A6 | 14770309, 14770310
MAR05980 | citrulline [extracellular] + leucine [cytosol] → citrulline [cytosol] + leucine [extracellular] | several | - | SLC7A9 and SLC7A6 and SLC3A1 | 14770309, 14770310
MAR05876 | citrulline [cytosol] + leucine [extracellular] + Na+ [extracellular] → citrulline [extracellular] + leucine [cytosol] + Na+ [cytosol] | several | - | SLC7A6 | 14770309, 14770310
MAR05981 | citrulline [extracellular] + proline [cytosol] → citrulline [cytosol] + proline [extracellular] | several | - | SLC7A9 and SLC7A6 and SLC3A1 | 14770309, 14770310
MAR05881 | citrulline [cytosol] + Na+ [extracellular] + proline [extracellular] → citrulline [extracellular] + Na+ [cytosol] + proline [cytosol] | several | - | SLC7A6 | 14770309, 14770310
MAR05983 | citrulline [extracellular] + valine [cytosol] → citrulline [cytosol] + valine [extracellular] | several | - | SLC7A9 and SLC7A6 and SLC3A1 | 14770309, 14770310
MAR05891 | citrulline [cytosol] + Na+ [extracellular] + valine [extracellular] → citrulline [extracellular] + Na+ [cytosol] + valine [cytosol] | several | - | SLC7A6 | 14770309, 14770310
MAR05984 | citrulline [extracellular] + threonine [cytosol] → citrulline [cytosol] + threonine [extracellular] | several | - | SLC7A9 and SLC7A6 and SLC3A1 | 14770309, 14770310
MAR05896 | citrulline [cytosol] + Na+ [extracellular] + threonine [extracellular] → citrulline [extracellular] + Na+ [cytosol] + threonine [cytosol] | several | - | SLC7A6 | 14770309, 14770310
MAR05985 | citrulline [extracellular] + homoserine [cytosol] → citrulline [cytosol] + homoserine [extracellular] | several | - | SLC7A9 and SLC7A6 and SLC3A1 | 14770309, 14770310
MAR05901 | citrulline [cytosol] + homoserine [extracellular] + Na+ [extracellular] → citrulline [extracellular] + homoserine [cytosol] + Na+ [cytosol] | several | - | SLC7A6 | 14770309, 14770310
MAR05986 | citrulline [extracellular] + isoleucine [cytosol] → citrulline [cytosol] + isoleucine [extracellular] | several | - | SLC7A9 and SLC7A6 and SLC3A1 | 14770309, 14770310
MAR05906 | citrulline [cytosol] + isoleucine [extracellular] + Na+ [extracellular] → citrulline [extracellular] + isoleucine [cytosol] + Na+ [cytosol] | several | - | SLC7A6 | 14770309, 14770310
MAR05092 | isoleucine [cytosol] → isoleucine [extracellular] | several | - | (SLC7A8 and SLC3A2) or SLC7A2 or SLC7A5 or SLC36A1 or SLC7A1 or SLC43A1 or SLC7A7 or SLC7A3 or SLC43A2 | 12930836, 16288981, 911815, 10049700, 10574970, 11389679, 11557028, 11564694, 12824232, 14574404 Closed in the default model.
MAR05316 | isoleucine [extracellular] + Na+ [extracellular] → isoleucine [cytosol] + Na+ [cytosol] | several | - | SLC6A15 or SLC6A19 or SLC6A14 | 12930836, 17322374 Closed in the default model.
MAR05472 | glycine [cytosol] + isoleucine [extracellular] ⇌ glycine [extracellular] + isoleucine [cytosol] | several | - | SLC7A5 | 14770309, 14770310
MAR05320 | glycine [extracellular] + Na+ [extracellular] → glycine [cytosol] + Na+ [cytosol] | several | - | SLC38A1 or SLC38A2 or SLC38A4 or SLC6A19 or SLC6A14 | 12845534, 10823827, 11452978, 15632147 Closed in the default model.
MAR05460 | glycine [cytosol] + serine [extracellular] ⇌ glycine [extracellular] + serine [cytosol] | several | - | SLC7A5 or SLC7A10 or SLC3A2 | 14770309, 14770310
MAR05462 | glycine [cytosol] + tryptophan [extracellular] ⇌ glycine [extracellular] + tryptophan [cytosol] | several | - | SLC7A5 | 14770309, 14770310
MAR05463 | glycine [cytosol] + phenylalanine [extracellular] ⇌ glycine [extracellular] + phenylalanine [cytosol] | several | - | SLC7A5 | 14770309, 14770310
MAR05464 | glycine [cytosol] + tyrosine [extracellular] ⇌ glycine [extracellular] + tyrosine [cytosol] | several | - | SLC7A5 | 14770309, 14770310
MAR05466 | glycine [cytosol] + leucine [extracellular] ⇌ glycine [extracellular] + leucine [cytosol] | several | - | SLC7A5 | 14770309, 14770310
MAR05467 | glycine [cytosol] + proline [extracellular] ⇌ glycine [extracellular] + proline [cytosol] | several | - | SLC7A5 | 14770309, 14770310
MAR05469 | glycine [cytosol] + valine [extracellular] ⇌ glycine [extracellular] + valine [cytosol] | several | - | SLC7A5 | 14770309, 14770310
MAR05470 | glycine [cytosol] + threonine [extracellular] ⇌ glycine [extracellular] + threonine [cytosol] | several | - | SLC7A5 or SLC7A10 or SLC3A2 | 14770309, 14770310
MAR05471 | glycine [cytosol] + homoserine [extracellular] ⇌ glycine [extracellular] + homoserine [cytosol] | several | - | SLC7A5 | 14770309, 14770310
MAR05588 | glutamine [cytosol] + glycine [extracellular] + Na+ [extracellular] → glutamine [extracellular] + glycine [cytosol] + Na+ [cytosol] | several | - | SLC7A6 or SLC7A5 | 14770309, 14770310
MAR05493 | glutamine [cytosol] + leucine [extracellular] ⇌ glutamine [extracellular] + leucine [cytosol] | several | - | SLC7A5 | 14770309, 14770310
MAR05494 | glutamine [cytosol] + proline [extracellular] ⇌ glutamine [extracellular] + proline [cytosol] | several | - | SLC7A5 | 14770309, 14770310
MAR05496 | glutamine [cytosol] + valine [extracellular] ⇌ glutamine [extracellular] + valine [cytosol] | several | - | SLC7A5 | 14770309, 14770310
MAR05497 | glutamine [cytosol] + threonine [extracellular] ⇌ glutamine [extracellular] + threonine [cytosol] | several | - | SLC7A5 or SLC7A10 or SLC3A2 | 14770309, 14770310
MAR05498 | glutamine [cytosol] + homoserine [extracellular] ⇌ glutamine [extracellular] + homoserine [cytosol] | several | - | SLC7A5 | 14770309, 14770310
MAR05499 | glutamine [cytosol] + isoleucine [extracellular] ⇌ glutamine [extracellular] + isoleucine [cytosol] | several | - | SLC7A5 | 14770309, 14770310
MAR05617 | glutamine [extracellular] + glycine [cytosol] + Na+ [extracellular] → glutamine [cytosol] + glycine [extracellular] + Na+ [cytosol] | several | - | SLC7A6 or SLC7A5 | 14770309, 14770310
MAR05634 | glutamine [cytosol] + Na+ [extracellular] + serine [extracellular] → glutamine [extracellular] + Na+ [cytosol] + serine [cytosol] | several | - | SLC7A6 or SLC1A5 | 14770309, 14770310
MAR05619 | glutamine [extracellular] + Na+ [extracellular] + serine [cytosol] → glutamine [cytosol] + Na+ [cytosol] + serine [extracellular] | several | - | SLC7A6 or SLC1A5 | 14770309, 14770310
MAR05649 | glutamine [cytosol] + methionine [extracellular] + Na+ [extracellular] → glutamine [extracellular] + methionine [cytosol] + Na+ [cytosol] | several | - | SLC7A6 or SLC7A5 | 14770309, 14770310
MAR05620 | glutamine [extracellular] + methionine [cytosol] + Na+ [extracellular] → glutamine [cytosol] + methionine [extracellular] + Na+ [cytosol] | several | - | SLC7A6 or SLC7A5 | 14770309, 14770310
MAR05664 | glutamine [cytosol] + Na+ [extracellular] + tryptophan [extracellular] → glutamine [extracellular] + Na+ [cytosol] + tryptophan [cytosol] | several | - | SLC7A6 or SLC7A5 | 14770309, 14770310
MAR05621 | glutamine [extracellular] + Na+ [extracellular] + tryptophan [cytosol] → glutamine [cytosol] + Na+ [cytosol] + tryptophan [extracellular] | several | - | SLC7A6 or SLC7A5 | 14770309, 14770310
MAR05679 | glutamine [cytosol] + Na+ [extracellular] + phenylalanine [extracellular] → glutamine [extracellular] + Na+ [cytosol] + phenylalanine [cytosol] | several | - | SLC7A6 | 14770309, 14770310
MAR05622 | glutamine [extracellular] + Na+ [extracellular] + phenylalanine [cytosol] → glutamine [cytosol] + Na+ [cytosol] + phenylalanine [extracellular] | several | - | SLC7A6 or SLC7A5 | 14770309, 14770310
MAR05694 | glutamine [cytosol] + Na+ [extracellular] + tyrosine [extracellular] → glutamine [extracellular] + Na+ [cytosol] + tyrosine [cytosol] | several | - | SLC7A6 | 14770309, 14770310
MAR05623 | glutamine [extracellular] + Na+ [extracellular] + tyrosine [cytosol] → glutamine [cytosol] + Na+ [cytosol] + tyrosine [extracellular] | several | - | SLC7A6 or SLC7A5 | 14770309, 14770310
MAR05709 | cysteine [extracellular] + glutamine [cytosol] + Na+ [extracellular] → cysteine [cytosol] + glutamine [extracellular] + Na+ [cytosol] | several | - | SLC7A6 or SLC1A5 or SLC1A4 | 14770309, 14770310
MAR05553 | cysteine [cytosol] + valine [extracellular] ⇌ cysteine [extracellular] + valine [cytosol] | several | - | SLC7A5 | 14770309, 14770310
MAR05554 | cysteine [cytosol] + threonine [extracellular] ⇌ cysteine [extracellular] + threonine [cytosol] | several | - | SLC7A5 | 14770309, 14770310
MAR05555 | cysteine [cytosol] + homoserine [extracellular] ⇌ cysteine [extracellular] + homoserine [cytosol] | several | - | SLC7A5 | 14770309, 14770310
MAR05556 | cysteine [cytosol] + isoleucine [extracellular] ⇌ cysteine [extracellular] + isoleucine [cytosol] | several | - | SLC7A5 | 14770309, 14770310
MAR05707 | cysteine [extracellular] + glycine [cytosol] + Na+ [extracellular] → cysteine [cytosol] + glycine [extracellular] + Na+ [cytosol] | several | - | SLC7A6 | 14770309, 14770310
MAR05594 | cysteine [cytosol] + glycine [extracellular] + Na+ [extracellular] → cysteine [extracellular] + glycine [cytosol] + Na+ [cytosol] | several | - | SLC7A6 or SLC7A5 | 14770309, 14770310
MAR05710 | cysteine [extracellular] + Na+ [extracellular] + serine [cytosol] → cysteine [cytosol] + Na+ [cytosol] + serine [extracellular] | several | - | SLC7A6 or SLC1A5 or SLC1A4 | 14770309, 14770310
MAR05624 | cysteine [cytosol] + glutamine [extracellular] + Na+ [extracellular] → cysteine [extracellular] + glutamine [cytosol] + Na+ [cytosol] | several | - | SLC7A6 or SLC1A5 | 14770309, 14770310
MAR05711 | cysteine [extracellular] + methionine [cytosol] + Na+ [extracellular] → cysteine [cytosol] + methionine [extracellular] + Na+ [cytosol] | several | - | SLC7A6 | 14770309, 14770310
MAR05639 | cysteine [cytosol] + Na+ [extracellular] + serine [extracellular] → cysteine [extracellular] + Na+ [cytosol] + serine [cytosol] | several | - | SLC7A6 or SLC1A5 or SLC1A4 | 14770309, 14770310
MAR05712 | cysteine [extracellular] + Na+ [extracellular] + tryptophan [cytosol] → cysteine [cytosol] + Na+ [cytosol] + tryptophan [extracellular] | several | - | SLC7A6 | 14770309, 14770310
MAR05654 | cysteine [cytosol] + methionine [extracellular] + Na+ [extracellular] → cysteine [extracellular] + methionine [cytosol] + Na+ [cytosol] | several | - | SLC7A6 or SLC7A5 | 14770309, 14770310
MAR05713 | cysteine [extracellular] + Na+ [extracellular] + phenylalanine [cytosol] → cysteine [cytosol] + Na+ [cytosol] + phenylalanine [extracellular] | several | - | SLC7A6 | 14770309, 14770310
MAR05669 | cysteine [cytosol] + Na+ [extracellular] + tryptophan [extracellular] → cysteine [extracellular] + Na+ [cytosol] + tryptophan [cytosol] | several | - | SLC7A6 or SLC7A5 | 14770309, 14770310
MAR05714 | cysteine [extracellular] + Na+ [extracellular] + tyrosine [cytosol] → cysteine [cytosol] + Na+ [cytosol] + tyrosine [extracellular] | several | - | SLC7A6 | 14770309, 14770310
MAR05684 | cysteine [cytosol] + Na+ [extracellular] + phenylalanine [extracellular] → cysteine [extracellular] + Na+ [cytosol] + phenylalanine [cytosol] | several | - | SLC7A6 | 14770309, 14770310
MAR05715 | cysteine [extracellular] + leucine [cytosol] + Na+ [extracellular] → cysteine [cytosol] + leucine [extracellular] + Na+ [cytosol] | several | - | SLC7A6 | 14770309, 14770310
MAR05699 | cysteine [cytosol] + Na+ [extracellular] + tyrosine [extracellular] → cysteine [extracellular] + Na+ [cytosol] + tyrosine [cytosol] | several | - | SLC7A6 | 14770309, 14770310
MAR05716 | cysteine [extracellular] + Na+ [extracellular] + proline [cytosol] → cysteine [cytosol] + Na+ [cytosol] + proline [extracellular] | several | - | SLC7A6 | 14770309, 14770310
MAR05730 | cysteine [cytosol] + leucine [extracellular] + Na+ [extracellular] → cysteine [extracellular] + leucine [cytosol] + Na+ [cytosol] | several | - | SLC7A6 | 14770309, 14770310
MAR05718 | cysteine [extracellular] + Na+ [extracellular] + valine [cytosol] → cysteine [cytosol] + Na+ [cytosol] + valine [extracellular] | several | - | SLC7A6 | 14770309, 14770310
MAR05745 | cysteine [cytosol] + Na+ [extracellular] + proline [extracellular] → cysteine [extracellular] + Na+ [cytosol] + proline [cytosol] | several | - | SLC7A6 | 14770309, 14770310
MAR05719 | cysteine [extracellular] + Na+ [extracellular] + threonine [cytosol] → cysteine [cytosol] + Na+ [cytosol] + threonine [extracellular] | several | - | SLC7A6 or SLC1A5 or SLC1A4 or SLC7A11 | 14770309, 14770310
MAR05775 | cysteine [cytosol] + Na+ [extracellular] + valine [extracellular] → cysteine [extracellular] + Na+ [cytosol] + valine [cytosol] | several | - | SLC7A6 | 14770309, 14770310
MAR05720 | cysteine [extracellular] + homoserine [cytosol] + Na+ [extracellular] → cysteine [cytosol] + homoserine [extracellular] + Na+ [cytosol] | several | - | SLC7A6 | 14770309, 14770310
MAR05790 | cysteine [cytosol] + Na+ [extracellular] + threonine [extracellular] → cysteine [extracellular] + Na+ [cytosol] + threonine [cytosol] | several | - | SLC7A6 or SLC1A5 or SLC1A4 | 14770309, 14770310
MAR05721 | cysteine [extracellular] + isoleucine [cytosol] + Na+ [extracellular] → cysteine [cytosol] + isoleucine [extracellular] + Na+ [cytosol] | several | - | SLC7A6 | 14770309, 14770310
MAR05805 | cysteine [cytosol] + homoserine [extracellular] + Na+ [extracellular] → cysteine [extracellular] + homoserine [cytosol] + Na+ [cytosol] | several | - | SLC7A6 | 14770309, 14770310
MAR05867 | cysteine [extracellular] + lysine [cytosol] + Na+ [extracellular] → cysteine [cytosol] + lysine [extracellular] + Na+ [cytosol] | several | - | SLC7A6 | 14770309, 14770310
MAR05820 | cysteine [cytosol] + isoleucine [extracellular] + Na+ [extracellular] → cysteine [extracellular] + isoleucine [cytosol] + Na+ [cytosol] | several | - | SLC7A6 | 14770309, 14770310

Subsystem: Transport reactions